Lysine biosynthesis in Lactiplantibacillus plantarum 16
Subsystem of Lactobacillus plantarum 16 (Tjmoutinho/Lactobacillus), a genome-scale metabolic model of Lactiplantibacillus plantarum 16. It holds 7 reactions and 4 genes.
The model file names no subsystems; reactions are grouped by the subsystem or pathway that their identifiers have in BiGG, VMH, KEGG or MetaCyc, so a group may be only a fragment of its pathway.

reaction | equation | compartment | EC | gene rule | PMID
rxn01972_c: N6-Acetyl-LL-2,6-diaminoheptanedioate amidohydrolase | H2O + N-acetyl-LL-2,6-diaminopimelate <=> Acetate + LL-2,6-Diaminopimelate | cytosol | 3.5.1.47 | 1327988_._3_._peg_._1837 | -
rxn01974_c: LL-2,6-Diaminoheptanedioate 2-epimerase | LL-2,6-Diaminopimelate <=> meso-2,6-Diaminopimelate | cytosol | 5.1.1.7 | 1327988_._3_._peg_._1768 | -
rxn00313_c: meso-2,6-diaminoheptanedioate carboxy-lyase (L-lysine-forming) | H+ + meso-2,6-Diaminopimelate <=> CO2 + L-Lysine | cytosol | 4.1.1.20 | 1327988_._3_._peg_._1365 | -
rxn02011_c: UDP-N-acetylmuramoyl-L-alanyl-D-glutamate:(L)-meso-2,6-diaminoheptanedioate gamma-ligase (ADP-forming) | ATP + meso-2,6-Diaminopimelate + UDP-N-acetylmuramoyl-L-alanyl-D-glutamate => ADP + Phosphate + H+ + UDP-N-acetylmuramoyl-L-alanyl-D-gamma-glutamyl-meso-2-6-diaminopimelate | cytosol | 6.3.2.13 | - | -
rxn03164_c: UDP-N-acetylmuramoyl-L-alanyl-D-glutamyl-meso-2,6-diaminoheptanedioate:D-alanyl-D-alanine ligase(ADP-forming) | ATP + Ala-Ala + UDP-N-acetylmuramoyl-L-alanyl-D-gamma-glutamyl-meso-2-6-diaminopimelate => ADP + Phosphate + H+ + UDP-N-acetylmuramoyl-L-alanyl-D-glutamyl-6-carboxy-L-lysyl-D-alanyl- D-alanine | cytosol | 6.3.2.10, 6.3.2.15 | - | -
rxn03012_c: rxn03012 | L-2-Amino-6-oxopimelate => H2O + H+ + tetrahydrodipicolinate | cytosol | 3.5.99.- | - | -
rxn03030_c: Acetyl-CoA:L-2,3,4,5-tetrahydrodipicolinate N2-acetyltransferase | H2O + Acetyl-CoA + tetrahydrodipicolinate <=> CoA + L-2-Acetamido-6-oxopimelate | cytosol | 2.3.1.89 | 1327988_._3_._peg_._1838 | -

Genes: 1327988_._3_._peg_._1838, 1327988_._3_._peg_._1768, 1327988_._3_._peg_._1837, 1327988_._3_._peg_._1365